One subsystem of SRR9222239.asm1 (Gibbons-Lab/2021_microbiome_course_data), a genome-scale metabolic model of an organism or community that the file does not name: 17 reactions and 18 genes.
The model file names no subsystems; reactions are grouped by the subsystem or pathway that their identifiers have in BiGG, VMH, KEGG or MetaCyc, so a group may be only a fragment of its pathway.

1. Aspartate kinase, EC 2.7.2.4
   L-Aspartate + ATP ⇌ 4-Phospho-L-aspartate + ADP  (cytosol)
   Genes: k141_37_10 or k141_39_7 or k141_97_4

2. Aspartate-semialdehyde dehydrogenase, EC 1.2.1.11
   L-Aspartate 4-semialdehyde + NADP+ + Phosphate ⇌ 4-Phospho-L-aspartate + H+ + NADPH  (cytosol)
   Genes: k141_150_11

3. L-allo-threonine dehydrogenase, EC 1.1.1.381
   L-Allo-threonine + NADP+ ⇌ L-2-Amino-3-oxobutanoate + H+ + NADPH  (cytosol)
   Genes: k141_27_30

4. L-2-amino-3-oxobutanoate decarboxylation (spontaneous), EC 1.1.1.381
   L-2-Amino-3-oxobutanoate + H+ → Aminoacetone + CO2  (cytosol)
   Genes: none (spontaneous)

5. Aminopropanol dehydrogenase reversible, EC 1.1.1.75, 2.3.1.37
   Aminoacetone + H+ + NADH ⇌ 1-Aminopropan-2-ol + NAD+  (cytosol)
   Genes: k141_114_11

6. Homoserine dehydrogenase (NADPH), EC 1.1.1.3
   L-Homoserine + NADP+ ⇌ L-Aspartate 4-semialdehyde + H+ + NADPH  (cytosol)
   Genes: k141_37_10 or k141_39_7

7. Dihydrodipicolinate synthase
   L-Aspartate 4-semialdehyde + Pyruvate → 2,3-Dihydrodipicolinate + 2 H2O + H+  (cytosol)
   Genes: k141_150_10

8. Dihydrodipicolinate reductase (NADPH), EC 1.3.1.26
   2,3-Dihydrodipicolinate + H+ + NADPH → NADP+ + 2,3,4,5-Tetrahydrodipicolinate  (cytosol)
   Genes: k141_39_40

9. Tetrahydrodipicolinate succinylase, EC 2.3.1.117
   H2O + Succinyl-CoA + 2,3,4,5-Tetrahydrodipicolinate → CoA + N-Succinyl-2-L-amino-6-oxoheptanedioate  (cytosol)
   Genes: k141_61_33

10. Succinyldiaminopimelate transaminase, EC 2.6.1.17
   2-Oxoglutarate + N-Succinyl-LL-2,6-diaminoheptanedioate ⇌ L-Glutamate + N-Succinyl-2-L-amino-6-oxoheptanedioate  (cytosol)
   Genes: k141_142_31 or k141_37_12 or k141_37_16 or k141_57_16

11. Homoserine kinase, EC 2.7.1.39
   ATP + L-Homoserine → ADP + H+ + O-Phospho-L-homoserine  (cytosol)
   Genes: k141_37_9

12. Threonine synthase, EC 4.2.3.1
   H2O + O-Phospho-L-homoserine → Phosphate + L-Threonine  (cytosol)
   Genes: k141_24_8

13. Threonine aldolase, EC 4.1.2.48, 4.1.2.5
   L-Threonine → Acetaldehyde + Glycine  (cytosol)
   Genes: k141_41_11

14. Succinyl-diaminopimelate desuccinylase, EC 3.5.1.18
   H2O + N-Succinyl-LL-2,6-diaminoheptanedioate → LL-2,6-Diaminoheptanedioate + Succinate  (cytosol)
   Genes: k141_74_34

15. Diaminopimelate epimerase, EC 5.1.1.7
   LL-2,6-Diaminoheptanedioate ⇌ Meso-2,6-Diaminoheptanedioate  (cytosol)

16. Diaminopimelate decarboxylase, EC 4.1.1.20
   Meso-2,6-Diaminoheptanedioate + H+ → CO2 + L-Lysine  (cytosol)
   Genes: k141_94_94

17. L-allo-Threonine Aldolase
   L-Allo-threonine → Acetaldehyde + Glycine  (cytosol)
   Genes: k141_41_11

Genes: k141_114_11, k141_150_11, k141_37_10, k141_39_7, k141_97_4, k141_27_30, k141_94_94, k141_39_40, k141_150_10, k141_37_9, k141_74_34, k141_142_31, k141_37_12, k141_37_16, k141_57_16, k141_61_33, k141_41_11, k141_24_8

Subsystem: Threonine and Lysine Metabolism